Reactions with no subsystem in Erythrobacter litoralis DSM 8509
Subsystem of EMBL GEMs Erythrobacter litoralis DSM 8509, a genome-scale metabolic model of Erythrobacter litoralis DSM 8509. It holds 19 reactions and 11 genes.

1. L-alanine dehydrogenase, EC 1.4.1.1
   H+ + NADH + Ammonium + Pyruvate → L-Alanine + H2O + NAD+  (cytosol)
   Genes: WP_034904212.1

2. Biomass reaction
   0.000215957 10-Formyltetrahydrofolate + 0.497466 L-Alanine + 0.000215957 S-Adenosyl-L-methionine + 0.286451 L-Arginine + 0.233442 L-Asparagine + 0.233442 L-Aspartate + 52.4155 ATP + 0.00504062 Calcium + 0.00504062 Chloride + 0.000557809 CoA + 9.68419e-05 Co2+ + 0.129292 CTP + 0.000686609 Cu2+ + 0.0886878 L-Cysteine + 0.0253397 DATP + 0.0261638 DCTP + 0.0261638 DGTP + 0.0253397 DTTP + 0.000215957 FAD + 0.00650293 Fe2+ + 0.00756142 Fe3+ + 0.254849 L-Glutamine + 0.254849 L-Glutamate + 0.59329 Glycine + 0.208303 GTP + 47.0666 H2O + 0.0917461 L-Histidine + 0.281354 L-Isoleucine + 0.189029 Potassium + 0.436303 L-Leucine + 0.332324 L-Lysine + 0.148832 L-Methionine + 0.00840103 Magnesium + 0.000215957 5,10-Methylenetetrahydrofolate + 0.000669178 Mn2+ + 9.68419e-05 Menaquinol 8 + 0.00177318 NAD+ + 0.000432883 NADP+ + 0.179414 L-Phenylalanine + 0.214074 L-Proline + 0.000215957 Pyridoxal 5'-phosphate + 0.000215957 Riboflavin + 0.208977 L-Serine + 0.004201 Sulfate + 0.000215957 5,6,7,8-Tetrahydrofolate + 0.000215957 Thiamine diphosphate + 0.245675 L-Threonine + 0.0550478 L-Tryptophan + 0.133541 L-Tyrosine + 0.0968419 Undecaprenyl-diphospho-N-acetylmuramoyl-(N-acetylglucosamine)-L-ala-D-glu-meso-2,6-diaminopimeloyl-D-ala-D-ala + 0.139553 UTP + 0.409798 L-Valine + 0.000330231 Zinc → 52.2462 ADP + 52.2462 H+ + 52.242 Phosphate + 0.749462 Diphosphate  (cytosol)

3. Arsenate reductase (thioredoxin), EC 1.20.4.4
   Arsenate + Reduced thioredoxin → Arsenite + H2O + Oxidized thioredoxin  (cytosol)
   Genes: WP_034901420.1

4. 3 hydroxyacyl CoA dehydratase  3 hydroxydodecanoyl CoA
   (S)-3-Hydroxydodecanoyl-CoA ⇌ H2O + Trans Dodec 2 enoyl CoA  (cytosol)
   Genes: WP_034902861.1 or WP_034906842.1

5. Glutaredoxin reductase, EC 1.8.4.2
   Glutaredoxin (oxidized) + 2 Reduced glutathione → Glutaredoxin (reduced) + Oxidized glutathione  (cytosol)
   Genes: WP_034901935.1 or WP_034904326.1

6. SCYSSL
   2 Reduced glutathione + S-Sulfo-L-cysteine ⇌ L-Cysteine + Oxidized glutathione + H+ + Sulfite  (cytosol)

7. Sulfite reductase (ferredoxin dependent)
   8 H+ + Sulfite + 3 Ferredoxin (reduced form 4:2) → 3 H2O + Hydrogen sulfide + 3 Ferredoxin (oxidized form 4:2)  (cytosol)

8. 3 hydroxyacyl CoA dehydrogenase  acetoacetyl CoA
   Acetoacetyl-CoA + H+ + NADH ⇌ NAD+ + S 3 Hydroxybutyryl CoA  (cytosol)
   Genes: WP_034905631.1

9. 3 hydroxyacyl CoA dehydratase  3 hydroxybutanoyl CoA
   S 3 Hydroxybutyryl CoA ⇌ Crotonoyl-CoA + H2O  (cytosol)
   Genes: WP_034902861.1 or WP_034906842.1

10. 3-ketoacyl-CoA thiolase, EC 2.3.1.9
   3-Oxohexanoyl-CoA + CoA → Acetyl-CoA + Butanoyl-CoA  (cytosol)
   Genes: WP_034903403.1 or WP_034904679.1

11. Hydroxymethylglutaryl CoA synthase (ir), EC 2.3.3.10
   Acetoacetyl-CoA + Acetyl-CoA + H2O → CoA + H+ + Hydroxymethylglutaryl CoA  (cytosol)

12. 3-ketoacyl-CoA thiolase, EC 2.3.1.9
   3-Oxooctanoyl-CoA + CoA → Acetyl-CoA + Hexanoyl-CoA (n-C6:0CoA)  (cytosol)
   Genes: WP_034903403.1

13. 3-ketoacyl-CoA thiolase, EC 2.3.1.9
   3-Oxodecanoyl-CoA + CoA → Acetyl-CoA + Octanoyl-CoA (n-C8:0CoA)  (cytosol)
   Genes: WP_034903403.1

14. 3-ketoacyl-CoA thiolase, EC 2.3.1.9
   3-Oxododecanoyl-CoA + CoA → Acetyl-CoA + Decanoyl-CoA (n-C10:0CoA)  (cytosol)
   Genes: WP_034903403.1

15. 3-ketoacyl-CoA thiolase, EC 2.3.1.9
   3-Oxotetradecanoyl-CoA + CoA → Acetyl-CoA + Dodecanoyl-CoA (n-C12:0CoA)  (cytosol)
   Genes: WP_034903403.1

16. 3-ketoacyl-CoA thiolase, EC 2.3.1.9
   3-Oxohexadecanoyl-CoA + CoA → Acetyl-CoA + Tetradecanoyl-CoA (n-C14:0CoA)  (cytosol)
   Genes: WP_034903403.1

17. Nicotinate phosphoribosyltransferase
   Nicotinate D-ribonucleotide + Diphosphate ⇌ H+ + Nicotinate + 5-Phospho-alpha-D-ribose 1-diphosphate  (cytosol)

18. Phosphoglycerate kinase
   3-Phospho-D-glyceroyl phosphate + ADP ⇌ 3-Phospho-D-glycerate + ATP  (cytosol)
   Genes: WP_034901851.1

19. Succinyldiaminopimelate transaminase, EC 2.6.1.17
   L-Glutamate + N-Succinyl-2-L-amino-6-oxoheptanedioate → 2-Oxoglutarate + N-Succinyl-LL-2,6-diaminoheptanedioate  (cytosol)
   Genes: WP_034905671.1

Genes: WP_034904212.1, WP_034901420.1, WP_034902861.1, WP_034906842.1, WP_034901935.1, WP_034904326.1, WP_034905631.1, WP_034903403.1, WP_034904679.1, WP_034901851.1, WP_034905671.1